A KEGG organism pathway
Organism: Acinetobacter ursingii (Prokaryotes > Bacteria > other Gammaproteobacteria > Acinetobacter)
The steps and any description are KEGG's general ones. This genome's genes are matched to them by orthology.
Only part of this genome's gene assignments is listed here.

## Reaction sequence 1
1) Pyruvate => (S)-2-Acetolactate. (S)-2-Acetolactate + CO2 <=> 2 Pyruvate (R00226, EC 2.2.1.6). Catalysed by acetolactate synthase I/II/III large subunit: URS_1791, URS_1870; acetolactate synthase I/III small subunit: URS_1792.
2) (S)-2-Acetolactate <=> 3-Hydroxy-3-methyl-2-oxobutanoic acid (R05071, EC 1.1.1.86). Catalysed by ketol-acid reductoisomerase: URS_1793.
3) 3-Hydroxy-3-methyl-2-oxobutanoic acid => (R)-2,3-Dihydroxy-3-methylbutanoate. (R)-2,3-Dihydroxy-3-methylbutanoate + NADP+ <=> 3-Hydroxy-3-methyl-2-oxobutanoic acid + NADPH + H+ (R04440, EC 1.1.1.86). Catalysed by ketol-acid reductoisomerase: URS_1793.
  Alternative to steps 2-3: (S)-2-Acetolactate => (R)-2,3-Dihydroxy-3-methylbutanoate. (R)-2,3-Dihydroxy-3-methylbutanoate + NADP+ <=> (S)-2-Acetolactate + NADPH + H+ (R04439, EC 1.1.1.86). Catalysed by ketol-acid reductoisomerase: URS_1793.
4) (R)-2,3-Dihydroxy-3-methylbutanoate => 3-Methyl-2-oxobutanoic acid. (R)-2,3-Dihydroxy-3-methylbutanoate <=> 3-Methyl-2-oxobutanoic acid + H2O (R04441, EC 4.2.1.9). Catalysed by dihydroxy-acid dehydratase: URS_1071.
5) 3-Methyl-2-oxobutanoic acid <=> L-Valine. L-Valine + 2-Oxoglutarate <=> 3-Methyl-2-oxobutanoic acid + L-Glutamate (R01214, EC 2.6.1.42). Catalysed by branched-chain amino acid aminotransferase: URS_0308.
6) New starting compound: 2-Oxobutanoate => (S)-2-Aceto-2-hydroxybutanoate. Pyruvate + 2-Oxobutanoate <=> (S)-2-Aceto-2-hydroxybutanoate + CO2 (R08648, EC 2.2.1.6). Catalysed by acetolactate synthase I/II/III large subunit: URS_1791, URS_1870; acetolactate synthase I/III small subunit: URS_1792.
7) (S)-2-Aceto-2-hydroxybutanoate <=> (R)-3-Hydroxy-3-methyl-2-oxopentanoate (R05069, EC 1.1.1.86). Catalysed by ketol-acid reductoisomerase: URS_1793.
8) (R)-3-Hydroxy-3-methyl-2-oxopentanoate => (R)-2,3-Dihydroxy-3-methylpentanoate. (R)-2,3-Dihydroxy-3-methylpentanoate + NADP+ <=> (R)-3-Hydroxy-3-methyl-2-oxopentanoate + NADPH + H+ (R05068, EC 1.1.1.86). Catalysed by ketol-acid reductoisomerase: URS_1793.
9) (R)-2,3-Dihydroxy-3-methylpentanoate => (S)-3-Methyl-2-oxopentanoic acid. (R)-2,3-Dihydroxy-3-methylpentanoate <=> (S)-3-Methyl-2-oxopentanoic acid + H2O (R05070, EC 4.2.1.9). Catalysed by dihydroxy-acid dehydratase: URS_1071.
10) (S)-3-Methyl-2-oxopentanoic acid <=> L-Isoleucine. L-Isoleucine + 2-Oxoglutarate <=> (S)-3-Methyl-2-oxopentanoic acid + L-Glutamate (R02199, EC 2.6.1.42). Catalysed by branched-chain amino acid aminotransferase: URS_0308.

## Reaction sequence 2
1) Oxaloacetate + Acetyl-CoA => Citrate. Citrate + CoA <=> Acetyl-CoA + H2O + Oxaloacetate (R00351, EC 2.3.3.1, 2.3.3.5). Catalysed by citrate synthase: URS_1885; 2-methylcitrate synthase: URS_3259.
2) Citrate => Isocitrate. Citrate <=> cis-Aconitate + H2O (R01325, EC 4.2.1.3). Catalysed by aconitate hydratase 2 / 2-methylisocitrate dehydratase: URS_2911; aconitate hydratase A / 2-methylisocitrate dehydratase: URS_1842. Then: Isocitrate <=> cis-Aconitate + H2O (R01900, EC 4.2.1.3). Catalysed by aconitate hydratase 2 / 2-methylisocitrate dehydratase: URS_2911; aconitate hydratase A / 2-methylisocitrate dehydratase: URS_1842. Alternatively: Citrate <=> Isocitrate (R01324, EC 4.2.1.3). Catalysed by aconitate hydratase 2 / 2-methylisocitrate dehydratase: URS_2911; aconitate hydratase A / 2-methylisocitrate dehydratase: URS_1842.
3) Isocitrate => 2-Oxoglutarate. Isocitrate + NADP+ <=> Oxalosuccinate + NADPH + H+ (R01899, EC 1.1.1.42). Catalysed by isocitrate dehydrogenase: URS_3281, URS_3284. Then: Oxalosuccinate <=> 2-Oxoglutarate + CO2 (R00268, EC 1.1.1.42). Catalysed by isocitrate dehydrogenase: URS_3281, URS_3284. Alternatively: Isocitrate + NADP+ <=> 2-Oxoglutarate + CO2 + NADPH + H+ (R00267, EC 1.1.1.42). Catalysed by isocitrate dehydrogenase: URS_3281, URS_3284.

## Reaction sequence 3
1) L-Glutamate => N-Acetyl-L-glutamate. Acetyl-CoA + L-Glutamate <=> CoA + N-Acetyl-L-glutamate (R00259, EC 2.3.1.1). Catalysed by glutamate N-acetyltransferase / amino-acid N-acetyltransferase: URS_1611; amino-acid N-acetyltransferase: URS_1167.
2) N-Acetyl-L-glutamate => N-Acetyl-L-glutamate 5-phosphate. ATP + N-Acetyl-L-glutamate <=> ADP + N-Acetyl-L-glutamate 5-phosphate (R02649, EC 2.7.2.8). Catalysed by acetylglutamate kinase: URS_1737.
3) N-Acetyl-L-glutamate 5-phosphate => N-Acetyl-L-glutamate 5-semialdehyde. N-Acetyl-L-glutamate 5-semialdehyde + Orthophosphate + NADP+ <=> N-Acetyl-L-glutamate 5-phosphate + NADPH + H+ (R03443, EC 1.2.1.38). Catalysed by N-acetyl-gamma-glutamyl-phosphate reductase: URS_2562.
4) N-Acetyl-L-glutamate 5-semialdehyde => N-Acetylornithine. N-Acetylornithine + 2-Oxoglutarate <=> N-Acetyl-L-glutamate 5-semialdehyde + L-Glutamate (R02283, EC 2.6.1.11). Catalysed by acetylornithine/N-succinyldiaminopimelate aminotransferase: URS_3033.
5) N-Acetylornithine => L-Ornithine. N-Acetylornithine + L-Glutamate <=> L-Ornithine + N-Acetyl-L-glutamate (R02282, EC 2.3.1.35). Catalysed by glutamate N-acetyltransferase / amino-acid N-acetyltransferase: URS_1611.

## Reaction sequence 4
1) 3-Methyl-2-oxobutanoic acid + Acetyl-CoA => alpha-Isopropylmalate. alpha-Isopropylmalate + CoA <=> Acetyl-CoA + 3-Methyl-2-oxobutanoic acid + H2O (R01213, EC 2.3.3.13). Catalysed by 2-isopropylmalate synthase: URS_1573.
2) alpha-Isopropylmalate => (2R,3S)-3-Isopropylmalate. alpha-Isopropylmalate <=> 2-Isopropylmaleate + H2O (R03968, EC 4.2.1.33). Catalysed by 3-isopropylmalate/(R)-2-methylmalate dehydratase large subunit: URS_1515; 3-isopropylmalate/(R)-2-methylmalate dehydratase small subunit: URS_1516. Then: (2R,3S)-3-Isopropylmalate <=> 2-Isopropylmaleate + H2O (R04001, EC 4.2.1.33). Catalysed by 3-isopropylmalate/(R)-2-methylmalate dehydratase large subunit: URS_1515; 3-isopropylmalate/(R)-2-methylmalate dehydratase small subunit: URS_1516.
3) (2R,3S)-3-Isopropylmalate => 4-Methyl-2-oxopentanoate. (2R,3S)-3-Isopropylmalate + NAD+ <=> (2S)-2-Isopropyl-3-oxosuccinate + NADH + H+ (R04426, EC 1.1.1.85). Catalysed by 3-isopropylmalate dehydrogenase: URS_1518. Then: 4-Methyl-2-oxopentanoate + CO2 <=> (2S)-2-Isopropyl-3-oxosuccinate (R01652). Non-enzymatic.

## Reaction sequence 5 (genes listed for only part of it)
1) L-Aspartate => 4-Phospho-L-aspartate. ATP + L-Aspartate <=> ADP + 4-Phospho-L-aspartate (R00480, EC 2.7.2.4). Catalysed by aspartate kinase: URS_2337.
2) 4-Phospho-L-aspartate => L-Aspartate 4-semialdehyde. L-Aspartate 4-semialdehyde + Orthophosphate + NADP+ <=> 4-Phospho-L-aspartate + NADPH + H+ (R02291, EC 1.2.1.11). Catalysed by aspartate-semialdehyde dehydrogenase: URS_1527.
3) L-Aspartate 4-semialdehyde => L-2,4-Diaminobutanoate. L-Glutamate + L-Aspartate 4-semialdehyde <=> 2-Oxoglutarate + L-2,4-Diaminobutanoate (R06977, EC 2.6.1.76). Catalysed by diaminobutyrate-2-oxoglutarate transaminase: URS_3052.
4) L-2,4-Diaminobutanoate => N(gamma)-Acetyldiaminobutyrate. Reaction R06978.
5) N(gamma)-Acetyldiaminobutyrate => Ectoine. Reaction R06979.

## Reaction sequence 6 (genes listed for only part of it)
1) Pyruvate => (R)-2-Methylmalate. Reaction R07399.
2) (R)-2-Methylmalate => 2-Methylmaleate. (R)-2-Methylmalate <=> 2-Methylmaleate + H2O (R03896, EC 4.2.1.35). Catalysed by 3-isopropylmalate/(R)-2-methylmalate dehydratase large subunit: URS_1515; 3-isopropylmalate/(R)-2-methylmalate dehydratase small subunit: URS_1516.
3) 2-Methylmaleate => D-erythro-3-Methylmalate. 2-Methylmaleate + H2O <=> D-erythro-3-Methylmalate (R03898, EC 4.2.1.35). Catalysed by 3-isopropylmalate/(R)-2-methylmalate dehydratase large subunit: URS_1515; 3-isopropylmalate/(R)-2-methylmalate dehydratase small subunit: URS_1516.
4) D-erythro-3-Methylmalate => 2-Oxobutanoate. 2-Oxobutanoate + CO2 + NADH + H+ <=> D-erythro-3-Methylmalate + NAD+ (R00994, EC 1.1.1.85). Catalysed by 3-isopropylmalate dehydrogenase: URS_1518.

## Further reactions
  2-Oxoglutarate <=> L-Glutamate. L-Alanine + 2-Oxoglutarate <=> Pyruvate + L-Glutamate (R00258, EC 2.6.1.2). Catalysed by alanine-synthesizing transaminase: URS_2404.
  Links 2-Oxoglutarate + L-Phenylalanine and L-Glutamate + Phenylpyruvate. L-Phenylalanine + 2-Oxoglutarate <=> Phenylpyruvate + L-Glutamate (R00694, EC 2.6.1.1). Catalysed by aspartate aminotransferase: URS_1773, URS_3250.
  Links 2-Oxoglutarate + L-Tyrosine and L-Glutamate + 3-(4-Hydroxyphenyl)pyruvate. L-Tyrosine + 2-Oxoglutarate <=> 3-(4-Hydroxyphenyl)pyruvate + L-Glutamate (R00734, EC 2.6.1.1). Catalysed by aspartate aminotransferase: URS_1773, URS_3250.
  2-Oxoglutarate => Succinyl-CoA. 2-Oxoglutarate + CoA + NAD+ <=> Succinyl-CoA + CO2 + NADH + H+ (R08549, EC 1.2.1.105). Catalysed by 2-oxoglutarate dehydrogenase E1 component: URS_0100, URS_1890; dihydrolipoyl dehydrogenase: URS_1625, URS_1892; 2-oxoglutarate dehydrogenase E2 component (dihydrolipoamide succinyltransferase): URS_1891.
  2-Oxoadipate => Glutaryl-CoA. 2-Oxoadipate + CoA + NAD+ <=> Glutaryl-CoA + CO2 + NADH + H+ (R01933, EC 1.2.1.-). Catalysed by dihydrolipoyl dehydrogenase: URS_1625, URS_1892; 2-oxoglutarate dehydrogenase E2 component (dihydrolipoamide succinyltransferase): URS_1891.
  Pyruvate => Acetyl-CoA. Pyruvate + CoA + NAD+ <=> Acetyl-CoA + CO2 + NADH + H+ (R00209, EC 1.2.1.104). Catalysed by pyruvate dehydrogenase E1 component: URS_0950; dihydrolipoyl dehydrogenase: URS_1625, URS_1892; pyruvate dehydrogenase E2 component (dihydrolipoyllysine-residue acetyltransferase): URS_0949.
  3-Methyl-2-oxobutanoic acid => 2-Methylpropanoyl-CoA. 3-Methyl-2-oxobutanoic acid + CoA + NAD+ <=> 2-Methylpropanoyl-CoA + CO2 + NADH + H+ (R01210, EC 1.2.1.25). Catalysed by dihydrolipoyl dehydrogenase: URS_1625, URS_1892.
  2-Oxobutanoate <=> (S)-2-Aminobutanoate. (S)-2-Aminobutanoate + 2-Oxoglutarate <=> 2-Oxobutanoate + L-Glutamate (R10991, EC 2.6.1.42). Catalysed by branched-chain amino acid aminotransferase: URS_0308.
  (S)-3-Methyl-2-oxopentanoic acid => (S)-2-Methylbutanoyl-CoA. (S)-3-Methyl-2-oxopentanoic acid + CoA + NAD+ <=> (S)-2-Methylbutanoyl-CoA + CO2 + NADH + H+ (R03171, EC 1.2.1.25). Catalysed by dihydrolipoyl dehydrogenase: URS_1625, URS_1892.
  Oxaloacetate <=> L-Aspartate. L-Aspartate + 2-Oxoglutarate <=> Oxaloacetate + L-Glutamate (R00355, EC 2.6.1.1). Catalysed by aspartate aminotransferase: URS_1773, URS_3250.
  alpha-Isopropylmalate => (2R,3S)-3-Isopropylmalate. (2R,3S)-3-Isopropylmalate <=> alpha-Isopropylmalate (R10170, EC 4.2.1.33). Catalysed by 3-isopropylmalate/(R)-2-methylmalate dehydratase large subunit: URS_1515; 3-isopropylmalate/(R)-2-methylmalate dehydratase small subunit: URS_1516.
  (2R,3S)-3-Isopropylmalate => 4-Methyl-2-oxopentanoate. (2R,3S)-3-Isopropylmalate + NAD+ <=> 4-Methyl-2-oxopentanoate + CO2 + NADH + H+ (R10052, EC 1.1.1.85). Catalysed by 3-isopropylmalate dehydrogenase: URS_1518.
  4-Methyl-2-oxopentanoate <=> L-Leucine. L-Leucine + 2-Oxoglutarate <=> 4-Methyl-2-oxopentanoate + L-Glutamate (R01090, EC 2.6.1.42). Catalysed by branched-chain amino acid aminotransferase: URS_0308.
  4-Methyl-2-oxopentanoate => 3-Methylbutanoyl-CoA. 4-Methyl-2-oxopentanoate + CoA + NAD+ <=> 3-Methylbutanoyl-CoA + CO2 + NADH + H+ (R01651, EC 1.2.1.25). Catalysed by dihydrolipoyl dehydrogenase: URS_1625, URS_1892.
  2-(2'-Methylthio)ethylmalic acid <=> 3-(2'-Methylthio)ethylmalic acid (R08620, EC 4.2.1.170). Catalysed by 3-isopropylmalate/(R)-2-methylmalate dehydratase large subunit: URS_1515.
  Links 2-Oxo-5-methylthiopentanoic acid and Homomethionine. 2-Oxo-5-methylthiopentanoic acid + L-Amino acid <=> Homomethionine + 2-Oxo acid (R08622, EC 2.6.1.-). Catalysed by branched-chain amino acid aminotransferase: URS_0308.
  2-(3'-Methylthio)propylmalic acid <=> 3-(3'-Methylthio)propylmalic acid (R08624, EC 4.2.1.170). Catalysed by 3-isopropylmalate/(R)-2-methylmalate dehydratase large subunit: URS_1515.
  Links 2-Oxo-6-methylthiohexanoic acid and Dihomomethionine. 2-Oxo-6-methylthiohexanoic acid + L-Amino acid <=> Dihomomethionine + 2-Oxo acid (R08626, EC 2.6.1.-). Catalysed by branched-chain amino acid aminotransferase: URS_0308.
  2-(4'-Methylthio)butylmalic acid <=> 3-(4'-Methylthio)butylmalic acid (R08628, EC 4.2.1.170). Catalysed by 3-isopropylmalate/(R)-2-methylmalate dehydratase large subunit: URS_1515.
  2-(5'-Methylthio)pentylmalic acid <=> 3-(5'-Methylthio)pentylmalic acid (R08634, EC 4.2.1.170). Catalysed by 3-isopropylmalate/(R)-2-methylmalate dehydratase large subunit: URS_1515.
  2-(6'-Methylthio)hexylmalic acid <=> 3-(6'-Methylthio)hexylmalic acid (R08641, EC 4.2.1.170). Catalysed by 3-isopropylmalate/(R)-2-methylmalate dehydratase large subunit: URS_1515.
  2-(7'-Methylthio)heptylmalic acid <=> 3-(7'-Methylthio)heptylmalic acid (R08645, EC 4.2.1.170). Catalysed by 3-isopropylmalate/(R)-2-methylmalate dehydratase large subunit: URS_1515.

This pathway is 2-Oxocarboxylic acid metabolism - Acinetobacter ursingii.
KEGG pathway aug01210
Class: Pathway map

2-Oxocarboxylic acids, also called 2-oxo acids and alpha-keto acids, are the most elementary set of metabolites that includes pyruvate (2-oxopropanoate), 2-oxobutanoate, oxaloacetate (2-oxosuccinate) and 2-oxoglutarate. This diagram illustrates the architecture of chain extension and modification reaction modules for 2-oxocarboxylic acids. The chain extension module RM001 is a tricarboxylic pathway where acetyl-CoA derived carbon is used to extend the chain length by one. The chain modification modules RM002 (including RM032) and RM033, together with a reductive amination step (RC00006 or RC00036), generate basic and branched-chain amino acids, respectively. The modification module RM030 is used in the biosynthesis of glucosinolates, a class of plant secondary metabolites, for conversion to oxime followed by addition of thio-glucose moiety. Furthermore, the chain extension from 2-oxoadipate to 2-oxosuberate is followed by coenzyme B biosynthesis in methonogenic archaea.

## Modules complete in this genome
  Valine/isoleucine biosynthesis, pyruvate => valine / 2-oxobutanoate => isoleucine (M00019)
  Ornithine biosynthesis, glutamate => ornithine (M00028)
  Citrate cycle, first carbon oxidation, oxaloacetate => 2-oxoglutarate (M00010)
  Citrate cycle, second carbon oxidation, 2-oxoglutarate => oxaloacetate (M00011)
  Leucine biosynthesis, 2-oxoisovalerate => 2-oxoisocaproate (M00432)
  Pyruvate oxidation, pyruvate => acetyl-CoA (M00307)
